Carbohydrate Metabolism:Glyoxylate and dicarboxylate metabolism in an organism or community that the file does not name
Subsystem of iCY1106 (Fxe/biomodels), a genome-scale metabolic model of an organism or community that the file does not name. It holds 24 reactions and 21 genes.

- H2O + acetyl coenzyme a + oxaloacetate ⇌ H+ + CoA + citrate in the cytoplasm. citrate synthase (EC 2.3.3.1), encoded by (MA-320-43) or (MA-268-24).
- acetyl coenzyme a + H2O + oxaloacetate ⇌ CoA + citrate + H+ in the mitochondrion. citrate synthase (EC 2.3.3.1), encoded by MA-268-24.
- acetyl coenzyme a + H2O + oxaloacetate ⇌ CoA + H+ + citrate in the peroxisome. citrate synthase (EC 2.3.3.1), no gene assigned.
- citrate ⇌ isocitrate in the peroxisome. citrate hydroxymutase (EC 4.2.1.3), no gene assigned.
- isocitrate → glyoxylate + succinate in the peroxisome. Isocitrate lyase (EC 4.1.3.1), encoded by MA-334-421.
- glyoxylate + l-serine ⇌ 3-hydroxypyruvate + glycine in the peroxisome. serine-glyoxylate transaminase (EC 2.6.1.45), encoded by MA-139-237.
- (R)-Methylmalonyl-CoA ⇌ (S)-Methylmalonyl-CoA in the mitochondrion. methylmalonyl-CoA epimerase (EC 5.1.99.1), encoded by MA-073-615.
- adenosine 5'-triphosphate + hydrogencarbonate + propionyl-coa → orthophosphate + adenosine 5'-diphosphate + (S)-Methylmalonyl-CoA in the mitochondrion. propionyl-CoA carboxylase (EC 6.4.1.3), encoded by (MA-173-240) or (MA-173-241).
- adenosine 5'-triphosphate + hydrogencarbonate + propionyl-coa → adenosine 5'-diphosphate + orthophosphate + (S)-Methylmalonyl-CoA in the cytoplasm. propionyl-CoA carboxylase (EC 6.4.1.3), encoded by MA-173-240.
- (R)-Methylmalonyl-CoA ⇌ succinyl coenzyme a in the mitochondrion. methylmalonyl-CoA mutase (EC 5.4.99.2), encoded by MA-334-12.
- oxygen + glycolate → hydrogen peroxide + glyoxylate in the mitochondrion. (S)-2-hydroxy-acid oxidase (EC 1.1.3.15), encoded by MA-055-264.
- glyoxylate + l-serine ⇌ 3-hydroxypyruvate + glycine in the mitochondrion. serine-glyoxylate transaminase (EC 2.6.1.45), encoded by MA-139-237.
- l-serine + tetrahydrofolate ⇌ H2O + glycine + 5,10-methylenetetrahydrofolate in the mitochondrion. glycine hydroxymethyltransferase (EC 2.1.2.1), encoded by (MA-300-2) or (MA-153-598).
- oxygen + glycolate → glyoxylate + hydrogen peroxide in the peroxisome. (S)-2-hydroxy-acid oxidase (EC 1.1.3.15), encoded by MA-055-264.
- oxygen + glycolate → hydrogen peroxide + glyoxylate in the cytoplasm. (S)-2-hydroxy-acid oxidase (EC 1.1.3.15), encoded by MA-055-264.
- glyoxylate + l-serine ⇌ 3-hydroxypyruvate + glycine in the cytoplasm. serine-glyoxylate transaminase (EC 2.6.1.45), encoded by MA-139-237.
- nad+ + d-glycerate ⇌ H+ + NADH + 3-hydroxypyruvate in the cytoplasm. hydroxypyruvate reductase (EC 1.1.1.81, 1.1.1.79), encoded by (MA-182-48) or (MA-162-216).
- l-serine + tetrahydrofolate ⇌ H2O + glycine + 5,10-methylenetetrahydrofolate in the cytoplasm. glycine hydroxymethyltransferase (EC 2.1.2.1), encoded by MA-162-216.
- 2 hydrogen peroxide → 2 H2O + oxygen in the peroxisome. catalase/peroxidase (EC 1.11.1.6), encoded by (MA-067-63) or (MA-153-498).
- adenosine 5'-triphosphate + ammonia + l-glutamate → adenosine 5'-diphosphate + orthophosphate + l-glutamine in the cytoplasm. Glutamate-ammonia ligase (EC 6.3.1.2), encoded by (MA-101-637) or (MA-073-562) or (MA-090-352) or (MA-139-78).
- adenosine 5'-triphosphate + d-glycerate → H+ + adenosine 5'-diphosphate + 3-phospho-D-glycerate in the cytoplasm. glycerate kinase (EC 2.7.1.31), encoded by MA-055-256.
- 2 hydrogen peroxide → 2 H2O + oxygen in the mitochondrion. catalase/peroxidase (EC 1.11.1.6, 1.11.1.12), encoded by MA-153-498.
- 2 hydrogen peroxide → 2 H2O + oxygen in the cytoplasm. catalase/peroxidase (EC 1.11.1.6, 1.11.1.12), encoded by (MA-153-662) or (MA-067-63).
- nad+ + formate → NADH + CO2 in the cytoplasm. Formate:NAD oxidoreductase (EC 1.2.2.1), no gene assigned.

Genes: MA-334-421, MA-320-43, MA-268-24, MA-073-615, MA-173-240, MA-173-241, MA-334-12, MA-055-264, MA-067-63, MA-153-498, MA-182-48, MA-162-216, MA-139-237, MA-101-637, MA-073-562, MA-090-352, MA-139-78, MA-300-2, MA-153-598, MA-055-256, MA-153-662